Transport reactions in Homo sapiens (part 14 of 21)
Subsystem of blankName (saracardoso/Metabolic_Models), a genome-scale metabolic model of Homo sapiens. It holds 4034 reactions and 586 genes.

2615. Sodium/Ammonium Proton Antiporter
   Na+ [cytosol] + NH4+ [extracellular] → Na+ [extracellular] + NH4+ [cytosol]
   Genes: SLC9A3 or SLC9A1 or SLC9A2
   Evidence: PMID 10444453, 12845533, 2536298, 2581505, 7631746, 8199403, 8595899 Closed in the default model.

2616. Transport of Ammonium ion via Proton Antiport, EC 2.7.4.6
   H+ [extracellular] + NH4+ [cytosol] → H+ [cytosol] + NH4+ [extracellular]
   Genes: RHAG or RHBG
   Evidence: PMID 10444453, 11024028, 12920597, 1417776, 14966114, 15284342, 8595899 Closed in the default model.

2617. Fatty Acid Intracellular Transport
   octanoyl-CoA [cytosol] ⇌ octanoyl-CoA [peroxisome]

2618. Oxalate Transport Out of Peroxisome, EC 4.1.1.23
   oxalate [peroxisome] → oxalate [cytosol]
   Evidence: PMID 15240345 Closed in the default model.

2619. Phosphatidate Transport, Nuclear
   phosphatidate-LD-TAG pool [cytosol] → phosphatidate-LD-TAG pool [nucleus] Closed in the default model.

2620. Phosphatidylcholine Flippase, EC 3.6.3.1
   ATP [cytosol] + H2O [cytosol] + PC-LD pool [mitochondria] → ADP [cytosol] + H+ [cytosol] + PC-LD pool [cytosol] + Pi [cytosol]
   Genes: ATP10A
   Evidence: PMID 10856717, 11353404

2621. MAR00476
   ATP [cytosol] + H2O [cytosol] + PC-LD pool [cytosol] → ADP [cytosol] + H+ [cytosol] + PC-LD pool [extracellular] + Pi [cytosol]
   Genes: ABCB4 or ABCA1
   Evidence: PMID 16858612 Closed in the default model.

2622. MAR00734
   PC-LD pool [cytosol] ⇌ PC-LD pool [Golgi apparatus]

2623. Transport of Phosphatidylcholine
   PC-LD pool [cytosol] → PC-LD pool [extracellular]

2624. Phosphatidylcholine Scramblase
   PC-LD pool [cytosol] → PC-LD pool [nucleus] Closed in the default model.

2625. Fatty Acid Transport via Diffusion, EC 1.14.99.1
   Phytanate [extracellular] ⇌ Phytanate [cytosol]

2626. Phosphate Transport, Endoplasmic Reticulum
   Pi [endoplasmic reticulum] → Pi [cytosol]
   Genes: SLC37A4
   Evidence: PMID 11879177 Closed in the default model.

2627. Phosphate Transporter, Peroxisome, EC 2.4.1.198
   Pi [cytosol] → Pi [peroxisome] Closed in the default model.

2628. Transport of Pristanal, Peroxisomal
   2(S)-pristanal [peroxisome] ⇌ 2(S)-pristanal [cytosol]

2629. Transport of Pristanic Acid, Peroxisomal, EC 1.13.11.27
   pristanic acid [peroxisome] → pristanic acid [cytosol] Closed in the default model.

2630. Transport (ATP-Dependent) into Extracellular Space
   ATP [cytosol] + H2O [cytosol] + pristanic acid [cytosol] → ADP [cytosol] + H+ [cytosol] + Pi [cytosol] + pristanic acid [extracellular]
   Evidence: PMID 9831619, 5555776, 23104810

2631. Fatty Acid Retinol Efflux
   retinyl-ester [cytosol] → retinyl-ester [extracellular]
   Evidence: PMID 1503811

2632. Fatty Acid Retinol Efflux (9-Cis)
   Fatty Acid 9-Cis-Retinol [cytosol] → Fatty Acid 9-Cis-Retinol [extracellular]
   Evidence: PMID 1503811 Closed in the default model.

2633. Ser/Thr Transport (from Golgi to Lysosome)
   Protein-Linked Serine Or Threonine Residue (O-Glycosylation Site) [Golgi apparatus] → Protein-Linked Serine Or Threonine Residue (O-Glycosylation Site) [lysosome]
   Evidence: PMID 10811962, 11161786 Closed in the default model.

2634. Bile Acid Intracellular Transport, EC 3.2.1.26
   taurocholate [peroxisome] → taurocholate [cytosol] Closed in the default model.

2635. Bile Acid Intracellular Transport
   taurochenodeoxycholate [peroxisome] → taurochenodeoxycholate [cytosol] Closed in the default model.

2636. Thiamine Monophosphate Transport in via Anion Antiport
   H2O [cytosol] + thiamin-P [extracellular] → H2O [extracellular] + thiamin-P [cytosol]
   Genes: SLC19A1
   Evidence: PMID 10542220, 14770311 Closed in the default model.

2637. Thiamine Diphosphate Transport in via Anion Antiport, Mitochondria
   2 H2O [mitochondria] + thiamin-PP [cytosol] → 2 H2O [cytosol] + thiamin-PP [mitochondria]
   Evidence: PMID 12014993 Closed in the default model.

2638. Thiamine Triphosphate Transport in via Anion Antiport
   3 H2O [extracellular] + thiamin-PPP [cytosol] → 3 H2O [cytosol] + thiamin-PPP [extracellular]
   Genes: SLC19A1
   Evidence: PMID 10542220, 14770311 Closed in the default model.

2639. Fatty Acid Intracellular Transport
   (5Z,8Z,11Z,14Z,17Z)-eicosapentaenoyl-CoA [cytosol] ⇌ (5Z,8Z,11Z,14Z,17Z)-eicosapentaenoyl-CoA [peroxisome]

2640. 27 Hydroxy Cholesterol Transport
   26-hydroxycholesterol [endoplasmic reticulum] → 26-hydroxycholesterol [mitochondria] Closed in the default model.

2641. Transport of 26-Hydroxycholesterol, Intracellular
   26-hydroxycholesterol [mitochondria] → 26-hydroxycholesterol [cytosol] Closed in the default model.

2642. Transport of 26-Hydroxycholesterol, Extracellular Space, within Lipoproteins
   26-hydroxycholesterol [cytosol] → 26-hydroxycholesterol [extracellular]
   Evidence: PMID 10998465

2643. 24 Trihydroxy Cholesterol Transport, EC 6.2.1.7
   cholest-5-ene-3beta,7alpha,24(S)-triol [endoplasmic reticulum] → cholest-5-ene-3beta,7alpha,24(S)-triol [cytosol] Closed in the default model.

2644. 24 Trihydroxy Cholesterol Transport, EC 6.2.1.7
   cholest-5-ene-3beta,7alpha,24(S)-triol [cytosol] → cholest-5-ene-3beta,7alpha,24(S)-triol [extracellular] Closed in the default model.

2645. 25 Trihydroxy Cholesterol Transport, EC 6.2.1.7
   cholest-5-ene-3beta,7alpha,25-triol [endoplasmic reticulum] → cholest-5-ene-3beta,7alpha,25-triol [cytosol] Closed in the default model.

2646. 25 Trihydroxy Cholesterol Transport, EC 6.2.1.7
   cholest-5-ene-3beta,7alpha,25-triol [cytosol] → cholest-5-ene-3beta,7alpha,25-triol [extracellular] Closed in the default model.

2647. 27 Trihydroxy Cholesterol Transport
   cholest-5-ene-3beta,7alpha,27-triol [endoplasmic reticulum] → cholest-5-ene-3beta,7alpha,27-triol [cytosol] Closed in the default model.

2648. 27 Trihydroxy Cholesterol Transport
   cholest-5-ene-3beta,7alpha,27-triol [cytosol] → cholest-5-ene-3beta,7alpha,27-triol [extracellular] Closed in the default model.

2649. Transport Reaction
   arachidonate [lysosome] → arachidonate [endoplasmic reticulum]
   Evidence: PMID 11023036, 12739169, 12856180, 12883891, 1554704, 18021224, 4553030, 793184, 8725559, 8781017

2650. Transport Reaction
   palmitate [lysosome] → palmitate [endoplasmic reticulum]
   Evidence: PMID 11023036, 12739169, 12856180, 12883891, 1554704, 18021224, 4553030, 793184, 8725559, 8781017 Closed in the default model.

2651. Solute Carrier Family 27 (Fatty Acid Transporter), Member 5 Tcdb:4.C.1.1.5 Tcdb:4.C.1.1.8
   stearidonic acid [lysosome] → stearidonic acid [endoplasmic reticulum]
   Genes: SLC27A5
   Evidence: PMID 11023036, 12739169, 12856180, 12883891, 1554704, 18021224, 4553030, 793184, 8725559, 8781017

2652. Vesicular Transport
   linoleate [lysosome] → linoleate [endoplasmic reticulum]
   Evidence: PMID 11023036, 12739169, 12856180, 12883891, 1554704, 18021224, 4553030, 793184, 8725559, 8781017

2653. Postulated Transport Reaction
   choloyl-CoA [endoplasmic reticulum] ⇌ choloyl-CoA [cytosol]
   Evidence: PMID 10884298, 6469982

2654. MAR01656
   choloyl-CoA [cytosol] → choloyl-CoA [peroxisome]
   Evidence: PMID 10884298, 6469982 Closed in the default model.

2655. MAR07758
   choloyl-CoA [cytosol] + H+ [inner mitochondria] → choloyl-CoA [mitochondria] + H+ [mitochondria]
   Genes: DBI

2656. Postulated Transport Reaction
   25(R)DHCA-CoA [endoplasmic reticulum] + ATP [endoplasmic reticulum] + H2O [endoplasmic reticulum] → 25(R)DHCA-CoA [peroxisome] + ADP [endoplasmic reticulum] + H+ [endoplasmic reticulum] + Pi [endoplasmic reticulum]
   Evidence: PMID 12543708, 17034878 Closed in the default model.

2657. Vesicular Transport
   ATP [peroxisome] + H2O [peroxisome] + taurocholate [peroxisome] → ADP [peroxisome] + H+ [peroxisome] + Pi [peroxisome] + taurocholate [extracellular]
   Evidence: PMID 12663868, 14716480, 15209530, 15297262, 1599411, 17416343, 9068608 Closed in the default model.

2658. Vesicular Transport
   ATP [peroxisome] + H2O [peroxisome] + taurochenodeoxycholate [peroxisome] → ADP [peroxisome] + H+ [peroxisome] + Pi [peroxisome] + taurochenodeoxycholate [extracellular]
   Evidence: PMID 15297262, 17416343 Closed in the default model.

2659. Vesicular Transport, EC 3.1.1.13
   gamma-linolenate [lysosome] → gamma-linolenate [endoplasmic reticulum]
   Evidence: PMID 11023036, 12739169, 12856180, 12883891, 1554704, 18021224, 4553030, 793184, 8725559, 8781017 Closed in the default model.

2660. Vesicular Transport, EC 3.1.1.13
   oleate [lysosome] → oleate [endoplasmic reticulum]
   Evidence: PMID 11023036, 12739169, 12856180, 12883891, 1554704, 18021224, 4553030, 793184, 8725559, 8781017 Closed in the default model.

2661. Vesicular Transport, EC 3.1.1.13
   palmitolate [lysosome] → palmitolate [endoplasmic reticulum]
   Evidence: PMID 11023036, 12739169, 12856180, 12883891, 1554704, 18021224, 4553030, 793184, 8725559, 8781017

2662. Vesicular Transport
   linolenate [lysosome] → linolenate [endoplasmic reticulum]
   Evidence: PMID 11023036, 12739169, 12856180, 12883891, 1554704, 18021224, 4553030, 793184, 8725559, 8781017 Closed in the default model.

2663. Vesicular Transport
   dihomo-gamma-linolenate [lysosome] → dihomo-gamma-linolenate [endoplasmic reticulum]
   Evidence: PMID 11023036, 12739169, 12856180, 12883891, 1554704, 18021224, 4553030, 793184, 8725559, 8781017

2664. Free Diffusion, EC 4.2.1.1
   formaldehyde [extracellular] ⇌ formaldehyde [cytosol]
   Evidence: PMID 10938543, 11493685, 12713833, 12747791, 14640555, 17259996, 17504134, 17826101, 7011879, 7672338

2665. MAR08532
   formaldehyde [cytosol] → formaldehyde [mitochondria] Closed in the default model.

2666. MAR03867
   formaldehyde [cytosol] → formaldehyde [peroxisome] Closed in the default model.

2667. MAR08531
   formaldehyde [cytosol] → formaldehyde [lysosome] Closed in the default model.

2668. Facilitated Diffusion, EC 4.2.1.1
   Pi [cytosol] → Pi [extracellular]
   Evidence: PMID 10938543, 11493685, 12713833, 12747791, 14640555, 17259996, 17504134, 17826101, 7011879, 7672338 Closed in the default model.

2669. Postulated Transport Reaction, EC 2.3.1.86
   palmitoleoyl-CoA [cytosol] ⇌ palmitoleoyl-CoA [mitochondria]

2670. Utilized Transport
   gamma-linolenoyl-CoA [cytosol] → gamma-linolenoyl-CoA [endoplasmic reticulum]
   Evidence: PMID 10049700, 10574970, 11389679, 11557028, 11564694, 12824232, 12930836, 14574404, 16288981, 911815 Closed in the default model.

2671. Utilized Transport
   dihomo-gamma-linolenoyl-CoA [cytosol] ⇌ dihomo-gamma-linolenoyl-CoA [endoplasmic reticulum]
   Evidence: PMID 10049700, 10574970, 11389679, 11557028, 11564694, 12824232, 12930836, 14574404, 16288981, 911815

2672. Phosphate Transport In/Out via Na+ Symporter
   1.5 Na+ [extracellular] + Pi [extracellular] ⇌ 1.5 Na+ [cytosol] + Pi [cytosol]
   Genes: SLC20A1 or SLC20A2
   Evidence: PMID 12759754

2673. Transport of Acetylcarnitine from Peroxisomes to Cytosol
   O-acetylcarnitine [peroxisome] → O-acetylcarnitine [cytosol]
   Genes: SLC25A20
   Evidence: PMID 11257506 Closed in the default model.

2674. O-Acetylcarnintine Transport into Mitochondria via Diffusion, EC 3.1.3.2
   O-acetylcarnitine [cytosol] ⇌ O-acetylcarnitine [mitochondria]
   Genes: SLC25A20
   Evidence: PMID 14598172, 977593

2675. Transport of O-Acetylcarnitine
   Na+ [cytosol] + O-acetylcarnitine [cytosol] ⇌ Na+ [extracellular] + O-acetylcarnitine [extracellular]
   Genes: SLC22A5

2676. Transport of Acetyl Carnitine
   O-acetylcarnitine [extracellular] → O-acetylcarnitine [cytosol] Closed in the default model.

2677. Transport of Dimethylnonanoylcarnitine from Peroxisomes to Cytosol
   4,8-dimethylnonanoylcarnitine [peroxisome] → 4,8-dimethylnonanoylcarnitine [cytosol]
   Genes: SLC25A20 Closed in the default model.

2678. Transport of Docosapentenoylcoa into Peroxisomes.
   (4Z,7Z,10Z,13Z,16Z)-docosapentaenoyl-CoA [cytosol] + ATP [cytosol] + H2O [cytosol] → (4Z,7Z,10Z,13Z,16Z)-docosapentaenoyl-CoA [peroxisome] + ADP [cytosol] + H+ [cytosol] + Pi [cytosol]
   Genes: ABCD1 and ABCD2
   Evidence: PMID 18854420 Closed in the default model.

2679. Transport of 13-Docosenoylcoa into Peroxisomes
   ATP [cytosol] + H2O [cytosol] + 13-Docosenoyl Coenzyme A [cytosol] → ADP [cytosol] + H+ [cytosol] + Pi [cytosol] + 13-Docosenoyl Coenzyme A [peroxisome]
   Genes: ABCD1 and ABCD2
   Evidence: PMID 18854420 Closed in the default model.

2680. Transport of Behenoylcoa into Peroxisomes
   ATP [cytosol] + docosanoyl-CoA [cytosol] + H2O [cytosol] → ADP [cytosol] + docosanoyl-CoA [peroxisome] + H+ [cytosol] + Pi [cytosol]
   Genes: ABCD1 and ABCD2
   Evidence: PMID 18854420 Closed in the default model.

2681. Transport of Nervonylcoa into Peroxisomes
   (15Z)-tetracosenoyl-CoA [cytosol] + ATP [cytosol] + H2O [cytosol] → (15Z)-tetracosenoyl-CoA [peroxisome] + ADP [cytosol] + H+ [cytosol] + Pi [cytosol]
   Genes: ABCD1 and ABCD2
   Evidence: PMID 18854420 Closed in the default model.

2682. Transport of Phytanoylcoa from Cytosol to Peroxisomes.
   ATP [cytosol] + H2O [cytosol] + phytanoyl-CoA [cytosol] → ADP [cytosol] + H+ [cytosol] + phytanoyl-CoA [peroxisome] + Pi [cytosol]
   Genes: ABCD3
   Evidence: PMID 11356164 Closed in the default model.

2683. Transport of Stearidonylcoa into Peroxisomes.
   (6Z,9Z,12Z,15Z)-octadecatetraenoyl-CoA [cytosol] + ATP [cytosol] + H2O [cytosol] → ADP [cytosol] + H+ [cytosol] + Pi [cytosol] + (6Z,9Z,12Z,15Z)-octadecatetraenoyl-CoA [peroxisome]
   Genes: ABCD1

2684. Transport of Alanylalanine by the Apical Pept1 Amino Acid Transporters
   H+ [extracellular] + D-alanyl-D-alanine [extracellular] → H+ [cytosol] + D-alanyl-D-alanine [cytosol]
   Genes: SLC15A1
   Evidence: PMID 7858848, 14965252, 14977407, 10330047 Closed in the default model.

2685. Transport of L-Carnosine by the Apical Pept1 Amino Acid Transporters
   H+ [extracellular] + carnosine [extracellular] → carnosine [cytosol] + H+ [cytosol]
   Genes: SLC15A1
   Evidence: PMID 7858848, 14965252, 14977407, 10330047 Closed in the default model.

2686. Transport of Carnosine
   carnosine [extracellular] ⇌ carnosine [cytosol]

2687. Transport of Glycyl-Glycine by the Apical Pept1 Amino Acid Transporters
   Glycyl-Glycine [extracellular] → Glycyl-Glycine [cytosol]
   Genes: SLC15A1
   Evidence: PMID 7858848, 14965252, 14977407, 10330047 Closed in the default model.

2688. Hydrolysis of Glycylycine for Uptake
   H2O + Glycyl-Glycine → 2 glycine  (cytosol)
   Genes: CNDP2 or CNDP1
   Evidence: PMID 6993048, 4652039, 4919261, 20178671, 12473676 Closed in the default model.

2689. Transport of Glycylphenylalanine by the Apical Pept1 Amino Acid Transporters
   H+ [extracellular] + Glycyl-Phenylalanine [extracellular] → H+ [cytosol] + Glycyl-Phenylalanine [cytosol]
   Genes: SLC15A1
   Evidence: PMID 7858848, 14965252, 14977407, 10330047 Closed in the default model.

2690. Transport of Glycylsarcosine by the Apical Pept1 Amino Acid Transporters
   H+ [extracellular] + Glycylsarcosine [extracellular] → H+ [cytosol] + Glycylsarcosine [cytosol]
   Genes: SLC15A1
   Evidence: PMID 7858848, 14965252, 14977407, 10330047 Closed in the default model.

2691. Hydrolysis of Glycylsarcosine for Uptake
   H2O + Glycylsarcosine → glycine + sarcosine  (cytosol)
   Genes: TPP1
   Evidence: PMID 6746633, 4778946, 7171621, 3293467 Closed in the default model.

2692. MAR04982
   sarcosine [cytosol] ⇌ sarcosine [extracellular]
   Evidence: PMID 11004451, 4684694, 5096515, 7388024

2693. MAR08731
   sarcosine [cytosol] → sarcosine [mitochondria] Closed in the default model.

2694. MAR03850
   sarcosine [cytosol] → sarcosine [peroxisome] Closed in the default model.

2695. Transport of L-Histidine by Hpt3 Or Hpt4 Peptide Transporters
   H+ [lysosome] + histidine [lysosome] → H+ [cytosol] + histidine [cytosol]
   Genes: SLC15A3 or SLC15A4
   Evidence: PMID 16289537, 12905028, 17681807

2696. Transport of Leucylglycine by the Apical Pept1 Amino Acid Transporters
   H+ [extracellular] + Leucyl-Glycine [extracellular] → H+ [cytosol] + Leucyl-Glycine [cytosol]
   Genes: SLC15A1
   Evidence: PMID 7858848, 14965252, 14977407, 10330047 Closed in the default model.

2697. Hydrolysis of Leucylglycine
   H2O + Leucyl-Glycine → glycine + leucine  (cytosol) Closed in the default model.

2698. Efflux of Alpha-Tocopherol into the Lyphatics in Chylomicrons
   alpha-tocopherol [cytosol] + ATP [cytosol] + H2O [cytosol] → ADP [cytosol] + alpha-tocopherol [extracellular] + H+ [cytosol] + Pi [cytosol]
   Genes: ABCA1
   Evidence: PMID 15213020, 17320165 Closed in the default model.

2699. Transport of 3Aib_D into Mitochondria
   D-3-amino-isobutanoate [cytosol] ⇌ D-3-amino-isobutanoate [mitochondria]

2700. Diffusion of S-Adenosyl-L-Homocysteine
   SAH [mitochondria] ⇌ SAH [cytosol]
   Evidence: PMID 8283303

2701. Transport of Q10
   ubiquinone [extracellular] ⇌ ubiquinone [cytosol]

2702. Transport of dATP into Mitochondria
   dATP [cytosol] → dATP [mitochondria]
   Evidence: PMID 16816105, 17403938

2703. Transport of dCTP into Mitochondria
   dCTP [cytosol] → dCTP [mitochondria]
   Evidence: PMID 16816105, 17403938 Closed in the default model.

2704. Transport of dGTP into Mitochondria
   dGTP [cytosol] → dGTP [mitochondria]
   Evidence: PMID 16816105, 17403938 Closed in the default model.

2705. Transport of Dihydroxyacetone Phosphate into Cytosol
   DHAP [mitochondria] → DHAP [cytosol] Closed in the default model.

2706. MAR04393
   DHAP [cytosol] → DHAP [peroxisome]
   Evidence: PMID 17045662 Closed in the default model.

2707. Transport of Dihydroxyacetone Phosphate
   DHAP [extracellular] ⇌ DHAP [cytosol]

2708. Transport of dTTP into Mitochondria
   dTTP [cytosol] → dTTP [mitochondria]
   Evidence: PMID 16816105, 17403938 Closed in the default model.

2709. Acid Phosphatase (FMN), Extracellular
   H2O + FMN → Pi + riboflavin  (extracellular)
   Genes: ACP1 or ALPI Closed in the default model.

2710. MAR06505
   riboflavin [cytosol] ⇌ riboflavin [extracellular]

2711. MAR08730
   ATP [cytosol] + H2O [cytosol] + riboflavin [extracellular] → ADP [cytosol] + H+ [cytosol] + Pi [cytosol] + riboflavin [cytosol]
   Genes: SLC52A3 Closed in the default model.

2712. Secretion of Riboflavin
   ATP [cytosol] + H2O [cytosol] + riboflavin [cytosol] → ADP [cytosol] + H+ [cytosol] + Pi [cytosol] + riboflavin [extracellular]
   Genes: SLC52A1 or SLC52A2
   Evidence: PMID 21854757, 20463145 Closed in the default model.

2713. K Transport
   H+ [cytosol] + K+ [extracellular] → H+ [extracellular] + K+ [cytosol] Closed in the default model.

2714. Transport of NAD into Mitochondria
   NAD+ [cytosol] → NAD+ [mitochondria] Closed in the default model.

2715. (R)-Pantetheine Amidohydrolase
   H2O + pantetheine → pantothenate + cysteamine  (extracellular)

2716. Cysteamine:Oxygen Oxidoreductase, Extracellular
   O2 + cysteamine → H+ + hypotaurine  (extracellular) Closed in the default model.

2717. MAR04721
   Na+ [extracellular] + pantothenate [extracellular] → Na+ [cytosol] + pantothenate [cytosol]
   Genes: SLC5A6
   Evidence: PMID 10334869, 12603856, 17024033, 9516450 Closed in the default model.

2718. Release of Pantothenate
   pantothenate [cytosol] → pantothenate [extracellular]
   Evidence: PMID 21749321 Closed in the default model.

2719. MAR08930
   ATP [cytosol] + H2O [cytosol] + 2 Na+ [extracellular] + pantothenate [extracellular] → ADP [cytosol] + H+ [cytosol] + 2 Na+ [cytosol] + pantothenate [cytosol] + Pi [cytosol]
   Genes: SLC5A6 Closed in the default model.

2720. MAR09607
   2 Na+ [extracellular] + pantothenate [extracellular] → 2 Na+ [cytosol] + pantothenate [cytosol]
   Genes: SLC5A6 Closed in the default model.

2721. Pantothenate Sodium Symporter Ii
   ATP [cytosol] + H2O [cytosol] + Na+ [extracellular] + pantothenate [extracellular] → ADP [cytosol] + H+ [cytosol] + Na+ [cytosol] + pantothenate [cytosol] + Pi [cytosol]
   Genes: SLC5A6
   Evidence: PMID 10329687, 10334869, 12646417, 15561972, 9516450

2722. Transport of (R)-Pantothenate
   pantothenate [extracellular] → pantothenate [cytosol] Closed in the default model.

2723. Diphopshate Transporter, Mitochondrial
   PPi [cytosol] → PPi [mitochondria] Closed in the default model.

2724. Phosphopantetheine Adenylyltransferase, Extracellular
   ATP + H+ + phosphopantetheine → PPi + dephospho-CoA  (extracellular) Closed in the default model.

2725. Transport of Ubiquinol into Lymph
   ubiquinol [cytosol] ⇌ ubiquinol [extracellular]
   Evidence: PMID 17482886

2726. Secretion of Sulfocysteine into Extracellular Space
   S-Sulfo-L-Cysteine [cytosol] → S-Sulfo-L-Cysteine [extracellular]
   Evidence: PMID 2621485 Closed in the default model.

2727. Transport of Ubiquinol into Cytosol
   ubiquinol [mitochondria] ⇌ ubiquinol [cytosol]

2728. Transport of Ubiquinone into Mitochondria
   ubiquinone [cytosol] ⇌ ubiquinone [mitochondria]

2729. Transport of 3- (4-Hydroxyphenyl)Pyruvate
   4-hydroxyphenylpyruvate [extracellular] ⇌ 4-hydroxyphenylpyruvate [cytosol]

2730. MAR06781
   4-hydroxyphenylpyruvate [cytosol] + H+ [cytosol] → 4-hydroxyphenylpyruvate [mitochondria] + H+ [mitochondria] Closed in the default model.

2731. Transport of 3-Methyl-2-Oxobutanoate
   3-methyl-2-oxobutyrate [extracellular] ⇌ 3-methyl-2-oxobutyrate [cytosol]

2732. MAR03746
   3-methyl-2-oxobutyrate [cytosol] → 3-methyl-2-oxobutyrate [mitochondria] Closed in the default model.

2733. 3-Methyl-2-Oxobutanoate Mitochondrial Transport via Proton Symport
   3-methyl-2-oxobutyrate [cytosol] + H+ [cytosol] → 3-methyl-2-oxobutyrate [mitochondria] + H+ [mitochondria]
   Evidence: PMID 8428987

2734. Transport of 3-Methyl-2-Oxopentanoate
   2-oxo-3-methylvalerate [extracellular] ⇌ 2-oxo-3-methylvalerate [cytosol]

2735. MAR08093
   2-oxo-3-methylvalerate [cytosol] + H+ [cytosol] → 2-oxo-3-methylvalerate [mitochondria] + H+ [mitochondria]

2736. Transport of 4-Methyl-2-Oxopentanoate
   4-methyl-2-oxopentanoate [extracellular] ⇌ 4-methyl-2-oxopentanoate [cytosol]

2737. MAR08099
   4-methyl-2-oxopentanoate [cytosol] + H+ [cytosol] → 4-methyl-2-oxopentanoate [mitochondria] + H+ [mitochondria]

2738. Transport of 5-S-Methyl-5-Thioadenosine
   5-methylthioadenosine [extracellular] ⇌ 5-methylthioadenosine [cytosol]

2739. Transport of 5-Oxoprolinate
   2 Na+ [extracellular] + 5-oxoproline [extracellular] ⇌ 5-oxoproline [cytosol] + 2 Na+ [cytosol]

2740. Transport of S-Adenosyl-L-Homocysteine
   SAH [extracellular] → SAH [cytosol] Closed in the default model.

2741. Transport of 5-Amino-1- (5-Phospho-D-Ribosyl)Imidazole-4-Carboxamide, EC 1.1.1.44
   AICAR [extracellular] → AICAR [cytosol] Closed in the default model.

2742. Transport of Anthranilate
   anthranilate [extracellular] ⇌ anthranilate [cytosol]

2743. Transport of N-Carbamoyl-L-Aspartate
   N-carbamoyl-L-aspartate [extracellular] ⇌ N-carbamoyl-L-aspartate [cytosol]

2744. Transport of Glyceraldehyde
   Na+ [extracellular] + glyceraldehyde [extracellular] ⇌ glyceraldehyde [cytosol] + Na+ [cytosol]

2745. Transport of L-Kynurenine
   kynurenine [extracellular] → kynurenine [cytosol]
   Genes: SLC43A1 or SLC43A2 Closed in the default model.

2746. Transport of 3-Ureidopropionate
   H+ [extracellular] + 3-ureidopropionate [extracellular] → 3-ureidopropionate [cytosol] + H+ [cytosol] Closed in the default model.

2747. Transport of 3-Ureidopropionate
   3-ureidopropionate [extracellular] → 3-ureidopropionate [cytosol] Closed in the default model.

2748. Transport of 3-Hydroxyanthranilate
   3-hydroxyanthranilate [extracellular] ⇌ 3-hydroxyanthranilate [cytosol]

2749. Transport of 2-Phospho-D-Glycerate
   2-phospho-D-glycerate [extracellular] ⇌ 2-phospho-D-glycerate [cytosol]

2750. Transport of Choline Phosphate
   phosphocholine [extracellular] ⇌ phosphocholine [cytosol]

2751. MAR08244
   phosphocholine [cytosol] → phosphocholine [lysosome] Closed in the default model.

2752. MAR08243
   phosphocholine [cytosol] → phosphocholine [Golgi apparatus] Closed in the default model.

2753. Choline Phosphate Intracellular Transport
   phosphocholine [cytosol] → phosphocholine [nucleus] Closed in the default model.

2754. Transport of Cystine
   L-cystathionine [extracellular] ⇌ L-cystathionine [cytosol]

2755. Transport of dCMP
   dCMP [extracellular] → dCMP [cytosol] Closed in the default model.

2756. DCMPtm
   dCMP [mitochondria] ⇌ dCMP [cytosol]

2757. Transport of Dimethylglycine
   dimethylglycine [extracellular] ⇌ dimethylglycine [cytosol]

2758. MAR08438
   dimethylglycine [cytosol] → dimethylglycine [mitochondria] Closed in the default model.

2759. Transport of Fumarate
   fumarate [extracellular] ⇌ fumarate [cytosol]

2760. MAR03971
   fumarate [cytosol] + Pi [mitochondria] → fumarate [mitochondria] + Pi [cytosol]
   Genes: SLC25A10 Closed in the default model.

2761. MAR06521
   fumarate [cytosol] + thiosulfate [mitochondria] → fumarate [mitochondria] + thiosulfate [cytosol]
   Genes: SLC25A10 Closed in the default model.

2762. MAR08741
   fumarate [cytosol] + sulfite [mitochondria] → fumarate [mitochondria] + sulfite [cytosol]
   Genes: SLC25A10 Closed in the default model.

2763. MAR08742
   fumarate [cytosol] + sulfate [mitochondria] → fumarate [mitochondria] + sulfate [cytosol]
   Genes: SLC25A10 Closed in the default model.

2764. Transport of Glycerophosphocholine
   sn-glycerol-3-PC [extracellular] ⇌ sn-glycerol-3-PC [cytosol]

2765. Transport of D-Glucuronate
   glucuronate [extracellular] ⇌ glucuronate [cytosol]

2766. MAR08887
   glucuronate [cytosol] + H+ [cytosol] ⇌ glucuronate [lysosome] + H+ [lysosome]
   Genes: SLC17A5

2767. MAR08886
   glucuronate [cytosol] → glucuronate [endoplasmic reticulum] Closed in the default model.

2768. Transport of Xanthine
   xanthine [extracellular] ⇌ xanthine [cytosol]

2769. MAR04647
   xanthine [cytosol] → xanthine [peroxisome] Closed in the default model.

2770. Transport of XMP
   xanthosine-5-phosphate [extracellular] ⇌ xanthosine-5-phosphate [cytosol]

2771. Transport of Xanthosine
   xanthosine [extracellular] ⇌ xanthosine [cytosol]

2772. Transport of 3-Phospho-D-Glycerate
   3-phospho-D-glycerate [extracellular] ⇌ 3-phospho-D-glycerate [cytosol]

2773. MAR04367
   3-phospho-D-glycerate [cytosol] ⇌ 3-phospho-D-glycerate [mitochondria]
   Evidence: PMID 4358819

2774. Transport of UDP-Glucuronate
   UDP-glucuronate [extracellular] ⇌ UDP-glucuronate [cytosol]

2775. MAR07568, EC 2.4.1.212
   UDP-glucuronate [cytosol] + UDP-N-acetylglucosamine [cytosol] → 2 H+ [cytosol] + hyaluronan biosynthesis, precursor 1 [extracellular] + 2 UDP [cytosol]
   Genes: HAS3 or HAS1 or HAS2 Closed in the default model.

2776. MAR07569, EC 2.4.1.212
   hyaluronan biosynthesis, precursor 1 [extracellular] + UDP-glucuronate [cytosol] + UDP-N-acetylglucosamine [cytosol] → 2 H+ [cytosol] + hyaluronate [extracellular] + 2 UDP [cytosol]
   Genes: HAS3 or HAS1 or HAS2 Closed in the default model.

2777. MAR07570
   hyaluronate [extracellular] → hyaluronate [lysosome]

2778. MAR04123
   UDP-glucuronate [cytosol] → UDP-glucuronate [endoplasmic reticulum]
   Evidence: PMID 16611737, 18307097 Closed in the default model.

2779. Transport of IMP
   IMP [extracellular] ⇌ IMP [cytosol]

2780. Transport of Glycerophosphoric Acid
   sn-glycerol-3-phosphate [extracellular] ⇌ sn-glycerol-3-phosphate [cytosol]

2781. MAR06389
   Pi [mitochondria] + sn-glycerol-3-phosphate [cytosol] → Pi [cytosol] + sn-glycerol-3-phosphate [mitochondria]
   Genes: SLC37A1
   Evidence: PMID 12811562 Closed in the default model.

2782. MAR08891
   sn-glycerol-3-phosphate [cytosol] → sn-glycerol-3-phosphate [mitochondria] Closed in the default model.

2783. MAR05414
   sn-glycerol-3-phosphate [cytosol] → sn-glycerol-3-phosphate [peroxisome]
   Evidence: PMID 17045662 Closed in the default model.

2784. Formation of Glycerol-3-Phosphate, EC 3.1.1.4
   Glycerol 2-Phosphate ⇌ sn-glycerol-3-phosphate  (cytosol)
   Evidence: PMID 182119, 3829393

2785. Transport of Nicotinate D-Ribonucleotide
   nicotinate ribonucleotide [extracellular] ⇌ nicotinate ribonucleotide [cytosol]

2786. MAR04275
   nicotinate ribonucleotide [cytosol] → nicotinate ribonucleotide [nucleus] Closed in the default model.

2787. Transport of Orotidylic Acid
   orotidine-5-phosphate [extracellular] ⇌ orotidine-5-phosphate [cytosol]

2788. Heme Transport by ABCg2
   ATP [cytosol] + H2O [cytosol] + heme [cytosol] → ADP [cytosol] + H+ [cytosol] + heme [extracellular] + Pi [cytosol]
   Genes: ABCG2 Closed in the default model.

2789. Transport of L-Arginosuccinic Acid
   argininosuccinate [cytosol] → argininosuccinate [extracellular]

2790. Transport of Azelaic Acid (C08261, Azelate), Extracellular
   azelaic acid [cytosol] ⇌ azelaic acid [extracellular]

2791. Secretion of 3-Methyl-Thio-Propionate, EC 3.1.1.3
   3-Methyl-Thio-Propionate [cytosol] → 3-Methyl-Thio-Propionate [extracellular]
   Evidence: PMID 3899101, 3085650, 1770796, 3689352 Closed in the default model.

2792. Transport of Phenyl Lactate, EC 3.1.1.4
   H+ [cytosol] + Phenyllactate [cytosol] → H+ [extracellular] + Phenyllactate [extracellular] Closed in the default model.

2793. Transport of 21-Hydroxypregnenolone, Active Transport, EC 3.1.1.4
   21-hydroxypregnenolone [cytosol] + ATP [cytosol] + H2O [cytosol] → ADP [cytosol] + H+ [cytosol] + Pi [cytosol] + 21-hydroxypregnenolone [extracellular] Closed in the default model.

2794. Transport of 21-Hydroxypregnenolone, Diffusion, EC 3.1.1.4
   21-hydroxypregnenolone [cytosol] ⇌ 21-hydroxypregnenolone [extracellular]

2795. Transport of 3- (4-Hydroxyphenyl)Lactate, EC 3.1.1.4
   4-hydroxyphenyllactate [cytosol] + H+ [cytosol] ⇌ H+ [extracellular] + 4-hydroxyphenyllactate [extracellular]

2796. Transport of 3- (3-Hydroxy-Phenyl)Propionate Hydroxy Derivative Glucuronide into Urine, EC 3.1.1.4
   3-(3-Hydroxy-Phenyl)Propionate Hydroxy Derivative Glucuronide [cytosol] ⇌ 3-(3-Hydroxy-Phenyl)Propionate Hydroxy Derivative Glucuronide [extracellular]
   Evidence: PMID 11375750

2797. Transpot of 3-Hydroxypropionate, EC 3.1.1.4
   hydracrylate [cytosol] ⇌ hydracrylate [extracellular]

2798. Transport of 3-Methoxytyramine, Diffusion, EC 3.1.1.4
   3-methoxytyramine [cytosol] → 3-methoxytyramine [extracellular] Closed in the default model.

2799. Transport of 3-Ureidoisobutyrate, Diffusion, EC 3.1.1.4
   3-ureidoisobutyrate [cytosol] → 3-ureidoisobutyrate [extracellular] Closed in the default model.

2800. Diffusion of 4-Acetamidobutanoate, EC 3.1.1.4
   4-acetamidobutanoate [extracellular] ⇌ 4-acetamidobutanoate [cytosol]

2801. Transport of 4- (Trimethylammonio)Butanoate, Sodium Symport, EC 3.1.1.4
   gamma-butyrobetaine [cytosol] + Na+ [cytosol] ⇌ Na+ [extracellular] + gamma-butyrobetaine [extracellular]

2802. Transport of 4- (Trimethylammonio)Butanoate, Proton Symport, EC 3.1.1.4
   gamma-butyrobetaine [cytosol] + H+ [cytosol] → H+ [extracellular] + gamma-butyrobetaine [extracellular] Closed in the default model.

2803. Transport of 5, 6-Dihydrouracil, Sodium Symport, EC 3.1.1.4
   5,6-Dihydrouracil [cytosol] + Na+ [cytosol] ⇌ Na+ [extracellular] + 5,6-Dihydrouracil [extracellular]

2804. Transport of 5, 6-Dihydrouracil, Diffusion, EC 3.1.1.4
   5,6-Dihydrouracil [cytosol] → 5,6-Dihydrouracil [extracellular] Closed in the default model.

2805. Transport of 5(S)-HPETE, Active Transport, EC 3.1.1.4
   5(S)-HPETE [cytosol] + ATP [cytosol] + H2O [cytosol] → ADP [cytosol] + H+ [cytosol] + Pi [cytosol] + 5(S)-HPETE [extracellular]
   Evidence: PMID 9831619, 5555776, 23104810 Closed in the default model.

2806. Transport of 5(S)-HPETE, Diffusion, EC 3.1.1.4
   5(S)-HPETE [cytosol] → 5(S)-HPETE [extracellular] Closed in the default model.

2807. D-Arabitol Transport via Diffusion, EC 3.1.1.4
   D-Arabitol [extracellular] → D-Arabitol [cytosol] Closed in the default model.

2808. D-Arabitol Transport in via Proton Symporter, EC 3.1.1.4
   H+ [extracellular] + D-Arabitol [extracellular] ⇌ H+ [cytosol] + D-Arabitol [cytosol]

2809. Transport of N-Acetyl-L-Glutamate, Diffusion, EC 3.1.1.4
   N-acetyl-L-glutamate [cytosol] → N-acetyl-L-glutamate [extracellular] Closed in the default model.

2810. Intra-Cellular Transport of Acetyl-Glycine, EC 3.1.1.4
   Acetyl-Glycine [mitochondria] ⇌ Acetyl-Glycine [cytosol]
   Evidence: PMID 24816252

2811. Extracellular Transport of Acetyl-Glycine, EC 3.1.1.4
   Acetyl-Glycine [cytosol] ⇌ Acetyl-Glycine [extracellular]
   Evidence: PMID 24816252

2812. Intracellular Transport of Acetyl-Lysine, EC 3.1.1.4
   Acetyl-L-Lysine [mitochondria] → Acetyl-L-Lysine [cytosol] Closed in the default model.

2813. Transport of Acetyl-Lysine, Extracellular, EC 3.1.1.4
   Acetyl-L-Lysine [cytosol] → Acetyl-L-Lysine [extracellular] Closed in the default model.

2814. Diffusion of N(2)-Acetyl-L-Ornithine, EC 3.1.1.4
   N-acetylornithine [cytosol] ⇌ N-acetylornithine [extracellular]

2815. Intra-Cellular Transport of Acetyl-Threonine, EC 3.1.1.4
   Acetyl-Threonine [mitochondria] → Acetyl-Threonine [cytosol]
   Evidence: PMID 24816252 Closed in the default model.

2816. Extracellular Transport of Acetyl-Threonine, EC 3.1.1.4
   Acetyl-Threonine [cytosol] → Acetyl-Threonine [extracellular]
   Evidence: PMID 24816252 Closed in the default model.

2817. Transport of Adipic Acid, Diffusion, EC 3.1.1.4
   Adipic Acid [cytosol] ⇌ Adipic Acid [extracellular]
   Evidence: PMID 20086080, 16829065, 19801636, 10446294

2818. Secretion of 2-Hydroxyadipic Acid, EC 3.1.1.4
   2-Hydroxyadipic Acid [cytosol] → 2-Hydroxyadipic Acid [extracellular] Closed in the default model.

2819. Transport of Allantoin, EC 3.1.1.4
   allantoin [cytosol] ⇌ allantoin [extracellular]

2820. Transport of S-Adenosyl-L-Methionine, Paracellular Transport, EC 3.1.1.4
   SAM [cytosol] ⇌ SAM [extracellular]
   Evidence: PMID 15901349

2821. Secretion of 19-Hydroxyandrost-4-Ene-3, 17-Dione, EC 3.1.2.2
   19-Hydroxyandrost-4-Ene-3,17-Dione [cytosol] → 19-Hydroxyandrost-4-Ene-3,17-Dione [extracellular] Closed in the default model.

2822. Transport of Biliverdin, EC 3.1.2.2
   biliverdin [cytosol] + Na+ [cytosol] → Na+ [extracellular] + biliverdin [extracellular] Closed in the default model.

2823. (S)-2-Aminobutanoate, EC 3.1.2.2
   (S)-2-aminobutanoate [cytosol] ⇌ (S)-2-aminobutanoate [extracellular]

2824. Transport of N-Acetylmethionine, Extracellular, EC 3.1.4.2
   Na+ [cytosol] + N-acetylmethionine [cytosol] → Na+ [extracellular] + N-acetylmethionine [extracellular]
   Genes: SLC13A3
   Evidence: PMID 15337171, 21554324 Closed in the default model.

2825. Transport of N-Acetylmethionine, Intracellular, EC 3.5.1.17
   N-acetylmethionine [cytosol] → N-acetylmethionine [mitochondria]
   Evidence: PMID 15337171, 21554324 Closed in the default model.

2826. Transport of Lithocholate, Intracellular
   lithocholate [endoplasmic reticulum] → lithocholate [cytosol] Closed in the default model.

2827. Transport of Lithocholate, Intracellular
   lithocholate [peroxisome] → lithocholate [cytosol] Closed in the default model.

2828. Transport of Deoxycholate
   3alpha,12alpha-dihydroxy-5beta-cholanate [cytosol] + ATP [cytosol] + H2O [cytosol] → ADP [cytosol] + H+ [cytosol] + Pi [cytosol] + 3alpha,12alpha-dihydroxy-5beta-cholanate [extracellular]
   Genes: ABCB11 or ABCC3 or ABCC11 Closed in the default model.

2829. Transport of 13(S)-HPODE, Active
   13(S)-HPODE [cytosol] + ATP [cytosol] + H2O [cytosol] → ADP [cytosol] + H+ [cytosol] + Pi [cytosol] + 13(S)-HPODE [extracellular]
   Evidence: PMID 9831619, 5555776, 23104810 Closed in the default model.

2830. Transport of 13(S)-HPODE, Diffusion
   13(S)-HPODE [cytosol] ⇌ 13(S)-HPODE [extracellular]

2831. Transport of 5(S)-HETE, Active Transport
   5(S)-HETE [cytosol] + ATP [cytosol] + H2O [cytosol] → ADP [cytosol] + H+ [cytosol] + Pi [cytosol] + 5(S)-HETE [extracellular]
   Evidence: PMID 9831619, 5555776, 23104810 Closed in the default model.

2832. Transport of 5(S)-HETE, Diffusion
   5(S)-HETE [cytosol] ⇌ 5(S)-HETE [extracellular]

2833. Transport of Taurodeoxycholate
   ATP [cytosol] + H2O [cytosol] + taurodeoxycholate [cytosol] → ADP [cytosol] + H+ [cytosol] + Pi [cytosol] + taurodeoxycholate [extracellular]
   Genes: ABCB11 or ABCC3 or ABCC11 Closed in the default model.

2834. Transport of Prostaglandin A2, Intracellular
   prostaglandin A2 [mitochondria] → prostaglandin A2 [cytosol] Closed in the default model.

2835. Transport of Lipoxin A4, Proton Symport
   H+ [cytosol] + lipoxin A4 [cytosol] ⇌ H+ [extracellular] + lipoxin A4 [extracellular]
   Evidence: PMID 7810593

2836. Transport of Lipoxin B4, Proton Symport
   H+ [cytosol] + lipoxin B4 [cytosol] → H+ [extracellular] + lipoxin B4 [extracellular]
   Evidence: PMID 7810593 Closed in the default model.

2837. Transport of Anandamide, Diffusion
   anandamide [cytosol] ⇌ anandamide [extracellular]
   Evidence: PMID 15979096, 15930521

2838. Transport of 5, 6-EET, Active Transport
   5,6-EET [cytosol] + ATP [cytosol] + H2O [cytosol] → ADP [cytosol] + H+ [cytosol] + Pi [cytosol] + 5,6-EET [extracellular]
   Evidence: PMID 9831619, 5555776, 23104810 Closed in the default model.

2839. Transport of 5, 6-EET, Diffusion
   5,6-EET [cytosol] ⇌ 5,6-EET [extracellular]